Glycolysis / Gluconeogenesis in Helicobacter pylori (strain 51)
Subsystem of Path2Models BMID000000142486, a genome-scale metabolic model of Helicobacter pylori (strain 51). It holds 29 reactions and 22 genes.
The model assigns no subsystems; reactions are grouped by the KEGG pathway of their KEGG reaction, so a group may be only a fragment of its pathway. Arrows are two-way because the pipeline did not curate directions.

reaction | equation | compartment | EC | gene rule | PMID
D-fructose-1,6-bisphosphate D-glyceraldehyde-3-phosphate-lyase (glycerone-phosphate-forming) | D-fructofuranose 1,6-bisphosphate(4-) ⇌ D-glyceraldehyde 3-phosphate + glycerone phosphate | intracellular | 4.1.2.13 | KHP_0173 | -
D-glyceraldehyde-3-phosphate:NAD+ oxidoreductase (phosphorylating) | H(+) + NADH(2-) + 3-phosphonato-D-glyceroyl phosphate(4-) ⇌ D-glyceraldehyde 3-phosphate + NAD(+) + phosphate | intracellular | 1.2.1.12, 1.2.1.13, 1.2.1.59 | KHP_0055 or KHP_0859 | -
D-glyceraldehyde-3-phosphate aldose-ketose-isomerase | glycerone phosphate ⇌ D-glyceraldehyde 3-phosphate | intracellular | 5.3.1.1 | KHP_0193 | -
D-glyceraldehyde-3-phosphate:NADP+ oxidoreductase (phosphorylating) | H(+) + 3-phosphonato-D-glyceroyl phosphate(4-) + NADPH ⇌ NADP(+) + D-glyceraldehyde 3-phosphate + phosphate | intracellular | 1.2.1.13, 1.2.1.59 | KHP_0055 or KHP_0859 | -
enzyme N6-(dihydrolipoyl)lysine:NAD+ oxidoreductase | H(+) + NADH(2-) + Enzyme N6-(lipoyl)lysine ⇌ dihydrolipoylprotein + NAD(+) | intracellular | 1.8.1.4 | KHP_0726 or KHP_0727 or KHP_0728 or KHP_0729 or KHP_1009 or KHP_1010 or KHP_1011 or KHP_1012 | -
acetyl-CoA:enzyme N6-(dihydrolipoyl)lysine S-acetyltransferase | dihydrolipoylprotein + acetyl-CoA(4-) ⇌ CoA + [Dihydrolipoyllysine-residue acetyltransferase] S-acetyldihydrolipoyllysine | intracellular | 2.3.1.12 | KHP_1009 or KHP_1010 or KHP_1011 or KHP_1012 | -
R03270 | H(+) + [Dihydrolipoyllysine-residue acetyltransferase] S-acetyldihydrolipoyllysine + Thiamine diphosphate ⇌ 2-Hydroxyethyl-ThPP + Enzyme N6-(lipoyl)lysine | intracellular | 1.2.4.1 | KHP_1009 or KHP_1010 or KHP_1011 or KHP_1012 | -
pyruvate:thiamin diphosphate acetaldehydetransferase (decarboxylating) | H(+) + H(+) + pyruvate + Thiamine diphosphate ⇌ CO(2) + 2-Hydroxyethyl-ThPP | intracellular | 1.2.4.1, 2.2.1.6, 4.1.1.1 | KHP_1009 or KHP_1010 or KHP_1011 or KHP_1012 | -
pyruvate:ferredoxin 2-oxidoreductase (CoA-acetylating) | H(+) + CO(2) + reduced ferredoxin + acetyl-CoA(4-) ⇌ CoA + oxidized ferredoxin + pyruvate | intracellular | 1.2.7.-, 1.2.7.1 | KHP_1009 or KHP_1010 or KHP_1011 or KHP_1012 | -
ATP:pyruvate 2-O-phosphotransferase | pyruvate + ATP ⇌ H(+) + ADP + phosphoenolpyruvate | intracellular | 2.7.1.40 | KHP_0197 or KHP_0121 | -
2-phospho-D-glycerate hydro-lyase (phosphoenolpyruvate-forming) | H2O + phosphoenolpyruvate ⇌ 2-phospho-D-glycerate | intracellular | 4.2.1.11 | KHP_0153 | -
2-Phospho-D-glycerate 2,3-phosphomutase | 3-phospho-D-glycerate ⇌ 2-phospho-D-glycerate | intracellular | 5.4.2.1, 5.4.2.4 | KHP_0907 | -
D-Fructose-1,6-bisphosphate 1-phosphohydrolase | H2O + D-fructofuranose 1,6-bisphosphate(4-) ⇌ beta-D-fructofuranose 6-phosphate(2-) + phosphate | intracellular | 3.1.3.11 | KHP_1402 | -
alpha-D-Glucose 6-phosphate ketol-isomerase | beta-D-fructofuranose 6-phosphate(2-) ⇌ alpha-D-glucose 6-phosphate(2-) | intracellular | 5.3.1.9 | KHP_1062 | -
alpha-D-Glucose 1-phosphate 1,6-phosphomutase | alpha-D-glucose 6-phosphate(2-) ⇌ alpha-D-glucose 1-phosphate(2-) | intracellular | 5.4.2.10, 5.4.2.2, 5.4.2.5, 5.4.2.6, 5.4.2.8 | KHP_1171 | -
alpha-D-Glucose 6-phosphate ketol-isomerase | alpha-D-glucose 6-phosphate(2-) ⇌ beta-D-glucose 6-phosphate(2-) | intracellular | 5.1.3.15, 5.3.1.9 | KHP_1062 | -
D-glucose-6-phosphate aldose-ketose-isomerase | beta-D-fructofuranose 6-phosphate(2-) ⇌ beta-D-glucose 6-phosphate(2-) | intracellular | 5.3.1.9 | KHP_1062 | -
ATP:beta-D-glucose 6-phosphotransferase | H(+) + beta-D-glucose 6-phosphate(2-) + ADP ⇌ beta-D-glucose + ATP | intracellular | 2.7.1.1, 2.7.1.2 | KHP_1003 | -
Polyphosphate:D-glucose 6-phosphotransferase | beta-D-glucose + an oligophosphate ⇌ an oligophosphate + beta-D-glucose 6-phosphate(2-) | intracellular | 2.7.1.63 | KHP_1003 | -
Polyphosphate:D-glucose 6-phosphotransferase | an oligophosphate + alpha-D-glucose ⇌ an oligophosphate + alpha-D-glucose 6-phosphate(2-) | intracellular | 2.7.1.63 | KHP_1003 | -
ATP:alpha-D-glucose 6-phosphotransferase | H(+) + alpha-D-glucose 6-phosphate(2-) + ADP ⇌ ATP + alpha-D-glucose | intracellular | 2.7.1.1, 2.7.1.2 | KHP_1003 | -
alpha-D-Glucose 6-phosphate phosphohydrolase | H2O + alpha-D-glucose 6-phosphate(2-) ⇌ phosphate + alpha-D-glucose | intracellular | 3.1.3.9 | KHP_1003 | -
ADP:D-glucose 6-phosphotransferase | H(+) + AMP + alpha-D-glucose 6-phosphate(2-) ⇌ ADP + alpha-D-glucose | intracellular | 2.7.1.147 | KHP_1003 | -
ADP:D-glucose 6-phosphotransferase | H(+) + AMP + beta-D-glucose 6-phosphate(2-) ⇌ beta-D-glucose + ADP | intracellular | 2.7.1.147 | KHP_1003 | -
ATP:D-fructose-6-phosphate 1-phosphotransferase | H(+) + D-fructofuranose 1,6-bisphosphate(4-) + ADP ⇌ ATP + beta-D-fructofuranose 6-phosphate(2-) | intracellular | 2.7.1.11 | KHP_1402 | -
ADP:D-fructose-6-phosphate 1-phosphotransferase | H(+) + AMP + D-fructofuranose 1,6-bisphosphate(4-) ⇌ ADP + beta-D-fructofuranose 6-phosphate(2-) | intracellular | 2.7.1.146 | KHP_1402 | -
ATP:3-phospho-D-glycerate 1-phosphotransferase | 3-phosphonato-D-glyceroyl phosphate(4-) + ADP ⇌ 3-phospho-D-glycerate + ATP | intracellular | 2.7.2.3 | KHP_0056 | -
Acetate:CoA ligase (AMP-forming) | diphosphate(3-) + AMP + acetyl-CoA(4-) ⇌ CoA + acetate + ATP | intracellular | 6.2.1.1 | KHP_0390 | -
Acetate:CoA ligase (ADP-forming) | CoA + acetate + ATP ⇌ acetyl-CoA(4-) + ADP + phosphate | intracellular | 6.2.1.13 | KHP_0390 | -

Genes: KHP_0173, KHP_0153, KHP_0907, KHP_0055, KHP_0859, KHP_0193, KHP_1402, KHP_1062, KHP_1171, KHP_1003, KHP_0056, KHP_1009, KHP_1010, KHP_1011, KHP_1012, KHP_0390, KHP_0197, KHP_0121, KHP_0726, KHP_0727, KHP_0728, KHP_0729